guanosine ribonucleotides de novo biosynthesis in an organism or community that the file does not name
Subsystem of E_rectale_ATCC33656 (cumbof/muODE), a genome-scale metabolic model of an organism or community that the file does not name. It holds 17 reactions and 3 genes.

1. ATP:2'-deoxy-5-hydroxymethylcytidine-5'-diphosphate phosphotransferase (rxn00107_c0), EC 2.7.4.6
   ATP + 2'-Deoxy-5-hydroxymethylcytidine-5'-diphosphate ⇌ ADP + 2'-Deoxy-5-hydroxymethylcytidine-5'-triphosphate  (cytosol)
   Genes: NC_012781_1_380
   KEGG R00139; MetaNetX MNXR106405

2. ATP:UDP phosphotransferase (rxn00117_c0), EC 2.7.4.6
   ATP + UDP ⇌ ADP + UTP  (cytosol)
   Genes: NC_012781_1_380
   KEGG R00156; MetaNetX MNXR101935

3. ATP:GDP phosphotransferase (rxn00237_c0), EC 2.7.4.6
   ATP + GDP ⇌ ADP + GTP  (cytosol)
   Genes: NC_012781_1_380
   KEGG R00330; MetaNetX MNXR96119

4. ATP:nucleoside-diphosphate phosphotransferase (rxn00238_c0), EC 2.7.4.6
   ATP + NDP ⇌ ADP + NTP  (cytosol)
   Genes: NC_012781_1_380
   KEGG R00331; MetaNetX MNXR106478

5. ATP:CDP phosphotransferase (rxn00409_c0), EC 2.7.4.6
   ATP + CDP ⇌ ADP + CTP  (cytosol)
   Genes: NC_012781_1_380
   KEGG R00570; MetaNetX MNXR101936

6. ATP:IDP phosphotransferase (rxn00515_c0), EC 2.7.4.6
   ATP + IDP ⇌ ADP + ITP  (cytosol)
   Genes: NC_012781_1_380
   KEGG R00722; MetaNetX MNXR101941

7. IMP:NAD+ oxidoreductase (rxn00834_c0), EC 1.1.1.205
   H2O + NAD + IMP ⇌ H+ + NADH + XMP  (cytosol)
   Genes: NC_012781_1_2250
   KEGG R01130; MetaNetX MNXR100830

8. Xanthosine-5'-phosphate:ammonia ligase (AMP-forming) (rxn00916_c0), EC 6.3.5.2
   NH3 + ATP + XMP → PPi + 3 H+ + AMP + GMP  (cytosol)
   Genes: NC_012781_1_532
   KEGG R01230; MetaNetX MNXR100383

9. Xanthosine-5'-phosphate:L-glutamine amido-ligase (AMP-forming) (rxn00917_c0), EC 6.3.5.2
   H2O + ATP + L-Glutamine + XMP → PPi + 3 H+ + AMP + L-Glutamate + GMP  (cytosol)
   Genes: NC_012781_1_532
   KEGG R01231; MetaNetX MNXR100384

10. ATP:dADP phosphotransferase (rxn00839_c0), EC 2.7.4.6
   ATP + dADP ⇌ ADP + dATP  (cytosol)
   Genes: NC_012781_1_380
   KEGG R01137; MetaNetX MNXR101940

11. ATP:dGDP phosphotransferase (rxn01353_c0), EC 2.7.4.6
   ATP + dGDP ⇌ ADP + dGTP  (cytosol)
   Genes: NC_012781_1_380
   KEGG R01857; MetaNetX MNXR96118

12. ATP:dTDP phosphotransferase (rxn01512_c0), EC 2.7.4.6
   ATP + dTDP ⇌ ADP + TTP  (cytosol)
   Genes: NC_012781_1_380
   KEGG R02093; MetaNetX MNXR101937

13. ATP:dCDP phosphotransferase (rxn01673_c0), EC 2.7.4.6
   ATP + dCDP ⇌ ADP + dCTP  (cytosol)
   Genes: NC_012781_1_380
   KEGG R02326; MetaNetX MNXR101939

14. ATP:dUDP phosphotransferase (rxn01678_c0), EC 2.7.4.6
   ATP + dUDP ⇌ ADP + dUTP  (cytosol)
   Genes: NC_012781_1_380
   KEGG R02331; MetaNetX MNXR101938

15. ATP:dIDP phosphotransferase (rxn02517_c0), EC 2.7.4.6
   ATP + dIDP ⇌ ADP + dITP  (cytosol)
   Genes: NC_012781_1_380
   KEGG R03530; MetaNetX MNXR101934

16. 6-thioinosine 5'-monophosphate:NAD+ oxidoreductase (rxn11768_c0), EC 1.1.1.205
   H2O + NAD + 6-Thioinosine 5'-monophosphate ⇌ H+ + NADH + 6-Thioxanthine 5'-monophosphate  (cytosol)
   Genes: NC_012781_1_2250
   KEGG R08240; MetaNetX MNXR95106

17. 6-thioxanthine 5'-monophosphate:L-glutamine amido-ligase (AMP-forming) (rxn11772_c0), EC 6.3.5.2
   H2O + ATP + L-Glutamine + 6-Thioxanthine 5'-monophosphate → PPi + 3 H+ + AMP + L-Glutamate + 6-Thioguanosine monophosphate  (cytosol)
   Genes: NC_012781_1_532
   KEGG R08244; MetaNetX MNXR95107

Genes: NC_012781_1_380, NC_012781_1_2250, NC_012781_1_532